Oxidative Phosphorylation in an organism or community that the file does not name
Subsystem of M1_S149.asm1 (Gibbons-Lab/2023_cdiff_venturelli), a genome-scale metabolic model of an organism or community that the file does not name. It holds 8 reactions and 10 genes.
The model file names no subsystems; reactions are grouped by the subsystem or pathway that their identifiers have in BiGG, VMH, KEGG or MetaCyc, so a group may be only a fragment of its pathway.

reaction | equation | compartment | EC | gene rule | PMID
CA2abc: Calcium transport via ABC system | ATP [cytosol] + Calcium [extracellular space] + H2O [cytosol] -> ADP [cytosol] + Calcium [cytosol] + H+ [cytosol] + Phosphate [cytosol] | several | 3.6.3.8 | M1_S149_k141_135_86 or M1_S149_k141_171_204 or M1_S149_k141_175_17 or M1_S149_k141_52_277 | -
CYTBO3_4pp: Cytochrome oxidase bo3 (ubiquinol-8: 4 protons) (periplasm) | 4 H+ [cytosol] + 0.5 O2 [cytosol] + Ubiquinol-8 [cytosol] -> H2O [cytosol] + 4 H+ [periplasm] + Ubiquinone-8 [cytosol] | several | - | - | -
L_LACD2: L-Lactate dehydrogenase (ubiquinone) | L-Lactate + Ubiquinone-8 -> Pyruvate + Ubiquinol-8 | cytosol | 1.1.2.3 | M1_S149_k141_26_36 | -
NTRIR2x: Nitrite Reductase (NADH) | 5 H+ + 3 NADH + Nitrite -> 2 H2O + 3 NAD+ + Ammonium | cytosol | 1.7.1.15, 1.7.1.4 | M1_S149_k141_135_100 or M1_S149_k141_175_91 | -
QMO2: Quinol monooxygenase (Ubiquinol-8) | 2 O2 + Ubiquinol-8 -> 2 H+ + 2 Superoxide anion + Ubiquinone-8 | cytosol | - | - | -
TRDR: Thioredoxin reductase (NADPH) | H+ + NADPH + Oxidized thioredoxin -> NADP+ + Reduced thioredoxin | cytosol | 1.6.4.5, 1.8.1.9 | M1_S149_k141_135_29 or M1_S149_k141_175_172 or M1_S149_k141_175_429 | -
L_LACD3: L-Lactate dehydrogenase (menaquinone) | L-Lactate + Menaquinone 8 -> Menaquinol 8 + Pyruvate | cytosol | 1.1.2.3 | M1_S149_k141_26_36 | -
TTONR1pp: Trithionate Reductase | Menaquinol 8 [cytosol] + Trithionate [periplasm] -> 4 H+ [cytosol] + Menaquinone 8 [cytosol] + Sulfite [periplasm] + Thiosulfate [periplasm] | several | - | - | -

Genes: M1_S149_k141_135_86, M1_S149_k141_171_204, M1_S149_k141_175_17, M1_S149_k141_52_277, M1_S149_k141_26_36, M1_S149_k141_135_100, M1_S149_k141_175_91, M1_S149_k141_135_29, M1_S149_k141_175_172, M1_S149_k141_175_429